One subsystem of AGORA2 Enterococcus raffinosus NBRC 100492, a genome-scale metabolic model of Enterococcus raffinosus NBRC 100492, version 2.01: 4 reactions and 12 genes.

- (S)-propane-1,2-diol => H2O + Propanal in the cytosol. S Propane 1 2 diol dehydratase (EC 4.2.1.28), encoded by ER1_RS09845 or ER1_RS09855 or ER1_RS09850. MetaNetX MNXR7633.
- 2-Oxobutanoate + CoA => Formate + Propanoyl-CoA in the cytosol. 2-Oxobutanoate formate lyase (EC 2.3.1.54), encoded by ER1_RS11820 or ER1_RS16925 or ER1_RS00890 or ER1_RS13460 or ER1_RS09700 or ER1_RS07290. MetaNetX MNXR3938.
- phosphate + Propanoyl-CoA => CoA + Propanoyl phosphate in the cytosol. Phosphate acetyltransferase (EC 2.3.1.8), encoded by ER1_RS17445. MetaNetX MNXR4501.
- ADP + Propanoyl phosphate <=> ATP + Propionate in the cytosol. Propionate kinase (EC 2.7.2.1), encoded by ER1_RS09920 or ER1_RS09815. MetaNetX MNXR4375.

Genes: ER1_RS09845, ER1_RS09855, ER1_RS09850, ER1_RS11820, ER1_RS16925, ER1_RS00890, ER1_RS13460, ER1_RS09700, ER1_RS07290, ER1_RS09920, ER1_RS09815, ER1_RS17445

Subsystem: Propanoate metabolism